GBS_model (Metcalf-Lab/GBScolonization2022): genome-scale metabolic model of an organism or community that the file does not name
File GBS_model.xml in the GitHub repository Metcalf-Lab/GBScolonization2022.
Description: This model was built with CarveMe version 1.4.1

The model has 1318 reactions, 943 metabolites and 568 genes. Metabolites by compartment: cytosol 636, extracellular space 167, periplasm 140.
The model file names no subsystems; reactions are grouped by the subsystem or pathway that their identifiers have in BiGG, VMH, KEGG or MetaCyc, so a group may be only a fragment of its pathway.

Subsystems (reactions, genes):
- Exchange and demand reactions: 169, 0
- Transport: 111, 133
- Transport, Inner Membrane: 108, 56
- Cofactor and Prosthetic Group Biosynthesis: 89, 64
- Nucleotide Salvage Pathway: 88, 39
- Cell Envelope Biosynthesis: 88, 30
- Glycerophospholipid metabolism: 87, 9
- Alternate Carbon Metabolism: 73, 56
- Transport, Outer Membrane Porin: 49, 1
- Transport, extracellular: 41, 27
- Purine and Pyrimidine Biosynthesis: 23, 20
- Glycolysis / Gluconeogenesis: 21, 30
- Fatty acid synthesis: 19, 5
- Membrane Lipid Metabolism: 16, 15
- Methionine Metabolism: 14, 10
- Oxidative Phosphorylation: 14, 12
- Cysteine Metabolism: 13, 7
- Lipids: 12, 7
- Inorganic Ion Transport and Metabolism: 12, 21
- Folate Metabolism: 12, 10
- Nucleotides and nucleic acids: 11, 4
- Arginine and proline metabolism: 11, 12
- Tyrosine, Tryptophan, and Phenylalanine Metabolism: 11, 9
- Reactions with no subsystem: 10, 6
- Threonine and Lysine Metabolism: 10, 9
- Glycine and Serine Metabolism: 10, 10
- Pyruvate metabolism: 9, 11
- Valine, leucine, and isoleucine metabolism: 9, 2
- Cell wall: 8, 5
- Murein Recycling: 7, 5
- Carbohydrates and related molecules: 7, 4
- Aromatic Compound degradation: 6, 1
- Alanine and Aspartate Metabolism: 6, 6
- Methylglyoxal Metabolism: 6, 5
- Sterol Biosynthesis: 6, 3
- Pentose phosphate pathway: 6, 11
- Transport, Outer Membrane: 5, 1
- Butanoate metabolism: 5, 3
- Murein Biosynthesis: 4, 4
- Nucleotide Metabolism: 4, 4
- Citric Acid Cycle: 4, 3
- ATP-driven transport: 4, 9
- Nitrogen metabolism: 4, 3
- Anaplerotic Reactions: 4, 4
- Amino acids and related molecules: 4, 2
- Membrane bioenergetics: 3, 4
- Pyrimidine metabolism: 3, 2
- Folate biosynthesis: 3, 4
- Fatty Acid Metabolism: 3, 0
- Galactose metabolism: 3, 2
- Central Metabolism: 3, 3
- Valine, leucine and isoleucine degradation: 3, 3
- Glycerolipid metabolism: 2, 3
- Starch metabolism: 2, 1
- Lipid & Cell Wall Metabolism: 2, 1
- Purine metabolism: 2, 2
- Riboflavin metabolism: 2, 2
- Fatty Acid Degradation: 2, 1
- Fatty acid activation: 2, 1
- Glycine, serine and threonine metabolism: 2, 2
- Glutamate metabolism: 2, 2
- Starch and sucrose metabolism: 2, 2
- Biomass and maintenance functions: 2, 3
- Amino Acid Metabolism: 2, 1
- Gluconeogenesis: 2, 1
- Energy Metabolism: 2, 1
- Glycine, serine, alanine, and threonine metabolism: 2, 2
- Carbohydrate Metabolism: 1, 1
- Vitamins & Cofactor Biosynthesis: 1, 1
- Alternate Carbon, Butanediol Metabolism: 1, 5
- Pyruvate Met: 1, 1
- Nucleotides: 1, 1
- Purine metabolism (De novo): 1, 2
- IMP Biosynthesis: 1, 1
- ARG transport: 1, 1
- Coenzymes and prosthetic groups: 1, 1
- Cellulose Metabolism: 1, 0
- Alternate Carbon and Nitrogen source, Amines and Polyamines Metabolism: 1, 0
- Fructose and mannose metabolism: 1, 1
- Teichoic acid biosynthesis: 1, 0
- One carbon pool by folate: 1, 2
- Glyoxylate Metabolism: 1, 1
- Calvin cycle/Pentose phosphate pathway: 1, 1
- Fatty acid elongation: 1, 4
- Polyprenyl Metabolism: 1, 0
- Nicotinate and nicotinamide metabolism: 1, 1
- Nitrate Reduction Pathway: 1, 1
- Nitrite metabolism: 1, 1
- ORN transport: 1, 3
- TCA cycle: 1, 2
- NAD Metabolism: 1, 2
- Histidine metabolism: 1, 1
- Pyridoxine Metabolism: 1, 0
- Raffinose Metabolism: 1, 1
- Alternate Carbon source: 1, 0
- Alanine, aspartate and glutamate metabolism: 1, 0
- Oxidoreduction of electron transfer metabolites: 1, 1
- Sulfur metabolism: 1, 1
- Lipopolysaccharide biosynthesis: 1, 1
- Cofactor and Prosthetic Group Metabolism: 1, 1
- Thiamine metabolism: 1, 1
- Tryptophan metabolism: 1, 2
- Aminosugar metabolism: 1, 1
- Transport, ABC system: 1, 1

Biomass reaction Biomass reaction: 0.0002165 10-Formyltetrahydrofolate + 0.498716 L-Alanine + 0.0002165 S-Adenosyl-L-methionine + 0.28717 L-Arginine + 0.234029 L-Asparagine + 0.234029 L-Aspartate + 52.5472 ATP + 0.00505328 Calcium + 0.00505328 Chloride + 0.00055921 Coenzyme A + 9.70851e-05 Co2+ + 0.129616 CTP + 0.000688333 Cu2+ + 0.0889105 L-Cysteine + 0.0254033 DATP + 0.0262295 DCTP + 0.0262295 DGTP + 0.0254033 DTTP + 0.0002165 Flavin adenine dinucleotide oxidized + 0.00651927 Fe2+ + 0.00758041 Fe3+ + 0.255489 L-Glutamine + 0.255489 L-Glutamate + 0.59478 Glycine + 0.000970851 Glycerol teichoic acid n45 unlinked unsubstituted + 0.000970851 Glycerol teichoic acid n45 unlinked D ala substituted + 0.000970851 Glycerol teichoic acid n45 unlinked glucose substituted + 0.208826 GTP + 47.1848 H2O + 0.0919765 L-Histidine + 0.28206 L-Isoleucine + 0.189503 Potassium + 0.437399 L-Leucine + 4.85426e-05 Lipoteichoic acid n24 linked glucose substituted + 4.85426e-05 Lipoteichoic acid n24 linked N acetyl D glucosamine + 4.85426e-05 Lipoteichoic acid n24 linked D alanine substituted + 4.85426e-05 Lipoteichoic acid n24 linked unsubstituted + 0.333158 L-Lysine + 0.149206 L-Methionine + 0.00842213 Magnesium + 0.0002165 5,10-Methylenetetrahydrofolate + 0.000670858 Mn2+ + 9.70851e-05 Menaquinol 8 + 0.00177763 Nicotinamide adenine dinucleotide + 0.00043397 Nicotinamide adenine dinucleotide phosphate + 0.00970851 Peptidoglycan subunit of Bacillus subtilis + 0.179865 L-Phenylalanine + 0.214611 L-Proline + 0.0002165 Pyridoxal 5'-phosphate + 0.0002165 Riboflavin + 0.209502 L-Serine + 0.00421155 Sulfate + 0.0002165 5,6,7,8-Tetrahydrofolate + 0.0002165 Thiamine diphosphate + 0.246292 L-Threonine + 0.0551861 L-Tryptophan + 0.133876 L-Tyrosine + 0.139904 UTP + 0.410827 L-Valine + 0.00033106 Zinc => 52.3774 ADP + 52.3774 H+ + 52.3732 Phosphate + 0.751345 Diphosphate